# Cardiolipin Biosynthesis CL(i-12:0/17:0/i-19:0/24:0) (SMP0665302)

Organism: Rattus norvegicus
Category: Metabolite Pathway / Metabolic
Propagated by homology from SMP0224793

## Summary
Cardiolipin (CL) is an important component of the inner mitochondrial membrane where it constitutes about 20% of the total lipid composition. It is essential for the optimal function of numerous enzymes that are involved in mitochondrial energy metabolism (Wikipedia). Cardiolipin biosynthesis occurs mainly in the mitochondria, but there also exists an alternative synthesis route for CDP-diacylglycerol that takes place in the endoplasmic reticulum. This second route may supplement this pathway. All membrane-localized enzymes are coloured dark green in the image. First, dihydroxyacetone phosphate (or glycerone phosphate) from glycolysis is used by the cytosolic enzyme glycerol-3-phosphate dehydrogenase [NAD(+)] to synthesize sn-glycerol 3-phosphate. Second, the mitochondrial outer membrane enzyme glycerol-3-phosphate acyltransferase esterifies an acyl-group to the sn-1 position of sn-glycerol 3-phosphate to form 1-acyl-sn-glycerol 3-phosphate (lysophosphatidic acid or LPA). Third, the enzyme 1-acyl-sn-glycerol-3-phosphate acyltransferase converts LPA into phosphatidic acid (PA or 1,2-diacyl-sn-glycerol 3-phosphate) by esterifying an acyl-group to the sn-2 position of the glycerol backbone. PA is then transferred to the inner mitochondrial membrane to continue cardiolipin synthesis. Fourth, magnesium-dependent phosphatidate cytidylyltransferase catalyzes the conversion of PA into CDP-diacylglycerol. Fifth, CDP-diacylglycerol--glycerol-3-phosphate 3-phosphatidyltransferase synthesizes phosphatidylglycerophosphate (PGP). Sixth, phosphatidylglycerophosphatase and protein-tyrosine phosphatase dephosphorylates PGP to form phosphatidylglycerol (PG). Last, cardiolipin synthase catalyzes the synthesis of cardiolipin by transferring a phosphatidyl group from a second CDP-diacylglycerol to PG. It requires a divalent metal cation cofactor.

## References
PMID 15057822, PMID 22673903, PMID 15489334, PMID 15632090